One subsystem of Generic genome-scale metabolic model of Homo sapiens (QuantitativeBiology/ai-hackathon-humangem), a genome-scale metabolic model of Homo sapiens: 20 reactions and 21 genes.

- dolichyl-phosphate-D-mannose + gpi heparan sulfate -> dolichyl-phosphate + H+ + Mannosyl-3-(Phosphoethanolaminyl-Mannosyl)-Glucosaminyl-Acylphosphatidylinositol (M4A) in the endoplasmic reticulum. H8 Mannosyltransferase, Endoplasmic Reticulum (EC 2.4.1.-), encoded by PIGZ. PMID 15208306.
- dolichyl-phosphate-D-mannose + gpi heparan sulfate -> dolichyl-phosphate + H+ + Mannosyl-3-(Phosphoethanolaminyl-Mannosyl)-Glucosaminyl-Acylphosphatidylinositol (M4A)) in the endoplasmic reticulum. H8 Mannosyltransferase, Endoplasmic Reticulum (EC 2.4.1.-), encoded by PIGZ. PMID 15208306.
- glycophosphatidylinositol-(GPI)-anchored-protein-precursor + Mannosyl-3-(Phosphoethanolaminyl-Mannosyl)-Glucosaminyl-Acylphosphatidylinositol (M4A)) -> gpi_sig + Mannosyl-3-(Phosphoethanolaminyl-Mannosyl)-Glucosaminyl-Acylphosphatidylinositol-Protein (M4A) in the endoplasmic reticulum. M4A Transamidase, Endoplasmic Reticulum (EC 1.4.3.14), encoded by PIGS and PIGU and PIGK and GPAA1. PMID 10727241, 11483512, 12802054, 15208306, 9356492, 9468317.
- mem2emgacpail heparan sulfate + PE-LD pool -> 1,2-diacylglycerol-LD-PE pool + Mannosyl-3-(Phosphoethanolaminyl-Mannosyl)-Glucosaminyl-Acylphosphatidylinositol (M4A)) in the endoplasmic reticulum. M4B Phosphoethanolaminyl Transferase, Endoplasmic Reticulum, encoded by PIGF and PIGG. PMID 15208306, 15632136.
- H2O + phosphatidylinositol-4,5-bisphosphate <-> 1-phosphatidyl-1D-myo-inositol-5-phosphate + Pi in the nucleus. Phosphatidylinositol-3,4-Bisphosphate 4-Phosphatase (EC 3.1.3.66), no gene assigned. PMID 11756679, 7556092, 7567999, 9295334, 9356448.
- 1-phosphatidyl-1D-myo-inositol-5-phosphate + H2O -> PI pool + Pi in the nucleus. Phosphatidylinositol-3,4,5-Trisphosphate 3-Phosphatase (EC 3.1.3.67), no gene assigned. PMID 7556092, 9367831.
- 1-phosphatidyl-1D-myo-inositol-5-phosphate + ATP -> ADP + H+ + phosphatidylinositol-3,5-bisphosphate in the nucleus. Phosphatidylinositol 3-Kinase (EC 2.7.1.137), encoded by (PIK3C2A and PIK3C2B) or PIK3C2G. PMID 10358929, 11493657, 9043658, 9211928.
- 1-phosphatidyl-1D-myo-inositol-5-phosphate + ATP -> ADP + H+ + phosphatidylinositol-4,5-bisphosphate in the Golgi apparatus. 1-Phosphatidylinositol 4-Kinase (EC 2.7.1.67), encoded by PI4KB or PI4KA. PMID 10358929, 11493657, 7961848, 9211928.
- 1-phosphatidyl-1D-myo-inositol-5-phosphate + ATP -> ADP + H+ + phosphatidylinositol-4,5-bisphosphate in the endoplasmic reticulum. Phosphatidylinositol 3-Kinase (EC 2.7.1.137), encoded by PI4KB or PI4KA. PMID 10358929, 11493657, 9043658, 9211928.
- 1-phosphatidyl-1D-myo-inositol-3-phosphate + ATP -> ADP + H+ + phosphatidylinositol-3,5-bisphosphate in the Golgi apparatus. 1-Phosphatidylinositol-4-Phosphate 5-Kinase (EC 2.7.1.68), encoded by PIP5K1B or PIP5K1A or PIP5K1C. PMID 10231032, 10358929, 11493657, 9211928.
- ATP + phosphatidylinositol-3,5-bisphosphate -> ADP + H+ + phosphatidylinositol-3,4,5-trisphosphate in the Golgi apparatus. 1-Phosphatidylinositol-4-Phosphate 5-Kinase (EC 2.7.1.68), encoded by PIP5K1B or PIP5K1A or PIP5K1C. PMID 10231032, 10358929, 11493657, 9211928.
- 1-phosphatidyl-1D-myo-inositol-3-phosphate + ATP -> ADP + H+ + phosphatidylinositol-3,5-bisphosphate in the nucleus. 1-Phosphatidylinositol-4-Phosphate 5-Kinase (EC 2.7.1.68), no gene assigned. PMID 10231032, 10358929, 11493657, 9211928.
- 1-phosphatidyl-1D-myo-inositol-3-phosphate + ATP -> ADP + H+ + phosphatidylinositol-3,5-bisphosphate in the endoplasmic reticulum. 1-Phosphatidylinositol-4-Phosphate 5-Kinase (EC 2.7.1.68), encoded by PIP4K2A or PIP4K2C or PIP4K2B. PMID 10231032, 10358929, 11493657, 9211928.
- ATP + phosphatidylinositol-3,5-bisphosphate -> ADP + H+ + phosphatidylinositol-3,4,5-trisphosphate in the endoplasmic reticulum. 1-Phosphatidylinositol-4-Phosphate 5-Kinase (EC 2.7.1.68), encoded by PIP4K2A or PIP4K2C or PIP4K2B. PMID 10231032, 10358929, 11493657, 9211928.
- H2O + phosphatidylinositol-3,4,5-trisphosphate <-> phosphatidylinositol-3,5-bisphosphate + Pi in the endoplasmic reticulum. Phosphatidylinositol-3,4,5-Trisphosphate 3-Phosphatase (EC 3.1.3.67), encoded by TPTE2. PMID 7556092.
- H2O + PI pool -> H+ + inositol + phosphatidate-LD-PI pool in the cytosol. Phospholipase D (EC 3.1.4.4), encoded by PLD2. PMID 3135804.
- H2O + PI pool -> H+ + inositol + phosphatidate-LD-PI pool in the Golgi apparatus. Phospholipase D (EC 3.1.4.4), encoded by PLD1. PMID 3135804.
- H2O + PI pool -> H+ + inositol + phosphatidate-LD-PI pool in the endoplasmic reticulum. Phospholipase D (EC 3.1.4.4), encoded by PLD1. PMID 3135804.
- H2O + phosphatidylinositol-4,5-bisphosphate <-> 1-phosphatidyl-1D-myo-inositol-5-phosphate + Pi in the mitochondria. Phosphatidylinositol-3,4-Bisphosphate 4-Phosphatase (EC 3.1.3.66), no gene assigned. PMID 11756679, 7556092, 7567999, 9295334, 9356448.
- 1-phosphatidyl-1D-myo-inositol-5-phosphate + ATP -> ADP + H+ + phosphatidylinositol-4,5-bisphosphate in the mitochondria. 1-Phosphatidylinositol 4-Kinase (EC 2.7.1.67), encoded by PI4KB or PI4KA. PMID 10358929, 11493657, 7961848, 9211928.

Subsystem: Phosphatidylinositol phosphate metabolism